Urea cycle/amino group metabolism in Homo sapiens
Subsystem of NCI_H322M_Zielinski_2017_core (PhysiCelldFBA/dfba_sbml_models), a genome-scale metabolic model of Homo sapiens. It holds 8 reactions and 6 genes.
The model file names no subsystems; reactions are grouped by the subsystem or pathway that their identifiers have in BiGG, VMH, KEGG or MetaCyc, so a group may be only a fragment of its pathway.

1. arginase (m) (ARGNm), EC 3.5.3.1
   L-Arginine + H2O -> Ornithine + Urea  (mitochondrion)
   Genes: ARG2

2. ornithine carbamoyltransferase, irreversible (OCBTm), EC 2.1.3.3
   Carbamoyl phosphate + Ornithine -> L-Citrulline + H+ + Phosphate  (mitochondrion)
   Genes: OTC

3. ornithine transaminase reversible (m) (ORNTArm), EC 2.6.1.13
   2-Oxoglutarate + Ornithine <-> L-Glutamate + L-Glutamate 5-semialdehyde  (mitochondrion)
   Genes: OAT

4. glutamate 5-kinase (m) (GLU5Km), EC 2.7.2.11
   ATP + L-Glutamate -> ADP + L-Glutamate 5-phosphate  (mitochondrion)
   Genes: ALDH18A1

5. glutamate-5-semialdehyde dehydrogenase (m) (G5SDym), EC 1.2.1.41
   L-Glutamate 5-phosphate + H+ + Nicotinamide adenine dinucleotide phosphate - reduced -> L-Glutamate 5-semialdehyde + Nicotinamide adenine dinucleotide phosphate + Phosphate  (mitochondrion)
   Genes: ALDH18A1

6. Urea transport via diffusion (UREAtm)
   Urea [cytosol] <-> Urea [mitochondrion]
   Genes: AQP9

7. glycine amidinotransferase (c) (GLYAMDTRc), EC 2.1.4.1
   L-Arginine + Glycine <-> Guanidinoacetate + Ornithine  (cytosol)
   Genes: GATM

8. HCO3 equilibration reaction (HCO3Em), EC 4.2.1.1
   CO2 + H2O <-> H+ + Bicarbonate  (mitochondrion)

Genes: ARG2, ALDH18A1, GATM, OTC, OAT, AQP9